Phosphotransferase system (PTS) - Leuconostoc mesenteroides KFRI-MG
KEGG pathway lmk02060
Organism: Leuconostoc mesenteroides KFRI-MG (Prokaryotes > Bacteria > Bacilli > Leuconostoc)
The steps and any description are KEGG's general ones. This genome's genes are matched to them by orthology.
Class: Environmental Information Processing > Membrane transport

The phosphoenolpyruvate (PEP)-dependent phosphotransferase system (PTS) is a major mechanism used by bacteria for uptake of carbohydrates, particularly hexoses, hexitols, and disaccharides, where the source of energy is from PEP. The PTS consists of two general components, enzyme I (EI) and histidine phosphocarrier protein (HPr), and of membrane-bound sugar specific permeases (enzymes II). Each enzyme II (EII) complex consists of one or two hydrophobic integral membrane domains (domains C and D) and two hydrophilic domains (domains A and B). EII complexes may exist as distinct proteins or as a single multidomain protein. The PTS catalyzes the uptake of carbohydrates and their conversion into their respective phosphoesters during transport. There are four successive phosphoryl transfers in the PTS. Initial autophosphorylation of EI, using PEP as a substrate, is followed by transfer of the phosphoryl group from EI to HPr. EIIA catalyzes the self-phosphoryl transfer from HPr after which the phosphoryl group is transferred to histidine or cysteine residues of EIIB. The sugar is transported through the membrane-bound EIIC and is phosphorylated by the appropriate sugar-specific EIIB.

Interactions and regulation (reference wiring, genes placed by orthology)
- Key: -> activation, -| inhibition, => induced expression, =| repressed expression, --- binding, -+- dissociation, ..> indirect effect, -/- lost interaction, ... state change.
- LMES_1546 [ptsI] -> LMES_1547 [ptsH] (phosphorylation)
- LMES_1547 [ptsH] -> LMES_1130 [crr]/LMES_0439 [crr]; LMES_0232 [scrA]; LMES_0440 [bglF]/LMES_0819 [bglF]; the complex of LMES_0856 [celB]/LMES_0864 [celB]/LMES_1587 [celB] + LMES_0852 [celA]/LMES_0863 [celA] + LMES_0854 [celC]/LMES_0865 [celC]; the complex of LMES_1533 [manZ] + LMES_1053 [manY]/LMES_1534 [manY] + LMES_1535 [manX]; LMES_1055 [agaF]; the complex of LMES_1744 [ulaA] + LMES_1745 [ulaC] + LMES_1743 [ulaB] (phosphorylation)
- LMES_1130 [crr]/LMES_0439 [crr] is linked to D-Glucose 6-phosphate (relation type not given)
- The complex of LMES_1533 [manZ] + LMES_1053 [manY]/LMES_1534 [manY] + LMES_1535 [manX] is linked to D-Mannose 6-phosphate (relation type not given)
- LMES_1130 [crr]/LMES_0439 [crr] is linked to Maltose 6'-phosphate/D-Glucose 6-phosphate (relation type not given)
- LMES_0440 [bglF]/LMES_0819 [bglF] is linked to Arbutin 6-phosphate/Salicin 6-phosphate (relation type not given)
- LMES_0232 [scrA] is linked to Sucrose 6-phosphate (relation type not given)
- LMES_1130 [crr]/LMES_0439 [crr] is linked to Arbutin 6-phosphate/Salicin 6-phosphate/6-Phospho-beta-D-glucosyl-(1,4)-D-glucose (relation type not given)
- LMES_1055 [agaF] is linked to D-Galactosamine 6-phosphate (relation type not given)
- LMES_1055 [agaF] is linked to N-Acetyl-D-galactosamine 6-phosphate (relation type not given)
- LMES_1130 [crr]/LMES_0439 [crr] is linked to N-Acetylmuramic acid 6-phosphate (relation type not given)
- LMES_1130 [crr]/LMES_0439 [crr] is linked to alpha,alpha'-Trehalose 6-phosphate (relation type not given)
- The complex of LMES_1744 [ulaA] + LMES_1745 [ulaC] + LMES_1743 [ulaB] is linked to L-Ascorbate 6-phosphate (relation type not given)
- The complex of LMES_0856 [celB]/LMES_0864 [celB]/LMES_1587 [celB] + LMES_0852 [celA]/LMES_0863 [celA] + LMES_0854 [celC]/LMES_0865 [celC] is linked to N,N'-Diacetylchitobiose 6'-phosphate/6-Phospho-beta-D-glucosyl-(1,4)-D-glucose (relation type not given)
- D-Glucose is linked to LMES_1130 [crr]/LMES_0439 [crr] (relation type not given)
- D-Mannose is linked to the complex of LMES_1533 [manZ] + LMES_1053 [manY]/LMES_1534 [manY] + LMES_1535 [manX] (relation type not given)
- Maltose/D-Glucose is linked to LMES_1130 [crr]/LMES_0439 [crr] (relation type not given)
- Sucrose is linked to LMES_0232 [scrA] (relation type not given)
- Arbutin/Salicin is linked to LMES_0440 [bglF]/LMES_0819 [bglF] (relation type not given)
- Arbutin/Salicin/Cellobiose is linked to LMES_1130 [crr]/LMES_0439 [crr] (relation type not given)
- N-Acetyl-D-galactosamine is linked to LMES_1055 [agaF] (relation type not given)
- D-Galactosamine is linked to LMES_1055 [agaF] (relation type not given)
- alpha,alpha-Trehalose is linked to LMES_1130 [crr]/LMES_0439 [crr] (relation type not given)
- N-Acetylmuramate is linked to LMES_1130 [crr]/LMES_0439 [crr] (relation type not given)
- Ascorbate is linked to the complex of LMES_1744 [ulaA] + LMES_1745 [ulaC] + LMES_1743 [ulaB] (relation type not given)
- Cellobiose/Chitobiose is linked to the complex of LMES_0856 [celB]/LMES_0864 [celB]/LMES_1587 [celB] + LMES_0852 [celA]/LMES_0863 [celA] + LMES_0854 [celC]/LMES_0865 [celC] (relation type not given)

Genes
- LMES_1546: Phosphoenolpyruvate-protein kinase (PTS system EI component in bacteria) [K08483; EC 2.7.3.9]
- LMES_1547: Phosphotransferase system, HPr-related protein [K02784]
- LMES_1130: Phosphotransferase system IIA component [K02777; EC 2.7.1.-]
- LMES_0439: Phosphotransferase system IIA component [K02777; EC 2.7.1.-]
- LMES_0232: sucrose PTS, EIIBCA [K02810; EC 2.7.1.211]
- LMES_0440: beta-glucoside-specific PTS system IIABC component [K02757; EC 2.7.1.-]
- LMES_0819: Trehalose PTS trehalose component IIBC [K02757; EC 2.7.1.-]
- LMES_0854: cellobiose-specific PTS system IIA component [K02759; EC 2.7.1.196, 2.7.1.205]
- LMES_0865: cellobiose-specific PTS system IIA component [K02759; EC 2.7.1.196, 2.7.1.205]
- LMES_0852: cellobiose-specific PTS system IIB component [K02760; EC 2.7.1.196, 2.7.1.205]
- LMES_0863: cellobiose-specific PTS system IIB component [K02760; EC 2.7.1.196, 2.7.1.205]
- LMES_0856: cellobiose-specific PTS system IIC component [K02761]
- LMES_0864: Phosphotransferase system cellobiose-specific component IIC [K02761]
- LMES_1587: cellobiose-specific PTS system IIC component [K02761]
- LMES_1535: Phosphotransferase system, mannose/fructose-specific component IIA [K02794; EC 2.7.1.191]
- LMES_1053: Phosphotransferase system, mannose/fructose/N-acetylgalactosamine-specific component IIC [K02795]
- LMES_1534: mannose-specific PTS system component IIC [K02795]
- LMES_1533: mannose-specific PTS system component IID [K02796]
- LMES_1055: Phosphotransferase system, mannose/fructose-specific component IIA [K02744; EC 2.7.1.-]
- LMES_1745: Phosphotransferase system mannitol/fructose-specific IIA domain (Ntr-type) [K02821; EC 2.7.1.194]
- LMES_1743: Phosphotransferase system, galactitol-specific IIB component [K02822; EC 2.7.1.194]
- LMES_1744: hypothetical protein [K03475]
